Valine, leucine and isoleucine biosynthesis in Pseudomonas aeruginosa
Subsystem of Pseudomonas_aeruginosa_F5677_SEED_model (liaochen1988/Source_code_for_Pseudomonas_Metabolomics_Paper), a genome-scale metabolic model of Pseudomonas aeruginosa. It holds 8 reactions and 8 genes.
The model file names no subsystems; reactions are grouped by the subsystem or pathway that their identifiers have in BiGG, VMH, KEGG or MetaCyc, so a group may be only a fragment of its pathway.

1. L-Valine:pyruvate aminotransferase, EC 2.6.1.66
   Pyruvate + L-Valine ⇌ L-Alanine + 3-Methyl-2-oxobutanoate  (cytosol_0)
   Genes: fig|287.6612.peg.5410

2. acetyl CoA 3 methyl 2 oxobutanoate C acetyltransferase thioester hydrolysing carboxymethyl forming, EC 2.3.3.13, 4.1.3.12
   H2O + Acetyl-CoA + 3-Methyl-2-oxobutanoate → CoA + H+ + 2-Isopropylmalate  (cytosol_0)
   Genes: fig|287.6612.peg.1306

3. 2-Isopropylmalate hydro-lyase, EC 4.2.1.33
   2-Isopropylmalate ⇌ H2O + 2-Isopropylmaleate  (cytosol_0)
   Genes: fig|287.6612.peg.2043 or (fig|287.6612.peg.2042 or fig|287.6612.peg.2429) or (fig|287.6612.peg.2043 and (fig|287.6612.peg.2042 or fig|287.6612.peg.2429))

4. 3-Isopropylmalate hydro-lyase, EC 4.2.1.33
   3-Isopropylmalate ⇌ H2O + 2-Isopropylmaleate  (cytosol_0)
   Genes: fig|287.6612.peg.2043 or (fig|287.6612.peg.2042 or fig|287.6612.peg.2429) or ((fig|287.6612.peg.2042 or fig|287.6612.peg.2429) and fig|287.6612.peg.2043)

5. 3-Isopropylmalate:NAD+ oxidoreductase, EC 1.1.1.85
   NAD + 3-Isopropylmalate ⇌ NADH + H+ + 2-isopropyl-3-oxosuccinate  (cytosol_0)
   Genes: fig|287.6612.peg.2045 or fig|287.6612.peg.2045

6. 2-Oxo-4-methyl-3-carboxypentanoate decarboxylation
   H+ + 2-isopropyl-3-oxosuccinate → CO2 + 4MOP  (cytosol_0)
   Genes: fig|287.6612.peg.2045

7. 2 3 Dihydroxy 3 methylpentanoate hydro lyase, EC 4.2.1.9
   2,3-Dihydroxy-3-methylvalerate → H2O + 3MOP  (cytosol_0)
   Genes: fig|287.6612.peg.381 or fig|287.6612.peg.2975

8. 2R 3S 3 methylmalate NAD oxidoreductase, EC 1.1.1.85
   NADH + CO2 + 2-Oxobutyrate ⇌ NAD + D-erythro-3-Methylmalate  (cytosol_0)
   Genes: fig|287.6612.peg.2045